Porphyrin and chlorophyll metabolism in Levilactobacillus brevis
Subsystem of Lactobacillus brevis strain BM-LB13908 (Tjmoutinho/Lactobacillus), a genome-scale metabolic model of Levilactobacillus brevis. It holds 16 reactions and 3 genes.
The model file names no subsystems; reactions are grouped by the subsystem or pathway that their identifiers have in BiGG, VMH, KEGG or MetaCyc, so a group may be only a fragment of its pathway.

reaction | equation | compartment | EC | gene rule | PMID
rxn06937_c: L-Glutamate:tRNA(Glu) ligase (AMP-forming) | ATP + L-Glutamate + tRNA-Glu → PPi + AMP + H+ + L-Glutamyl-tRNA-Glu | cytosol | 6.1.1.17, 6.1.1.24 | 1580__SBML_DOTASBML_DOT__peg_._510 | -
rxn02303_c: Coproporphyrinogen:oxygen oxidoreductase(decarboxylating) | O2 + 2 H+ + CoproporphyrinogenIII ⇌ 2 H2O + 2 CO2 + ProtoporphyrinogenIX | cytosol | 1.3.3.3 | 1580__SBML_DOTASBML_DOT__peg_._37 | -
rxn02288_c: Uroporphyrinogen-III carboxy-lyase | 4 CO2 + CoproporphyrinogenIII → 4 H+ + UroporphyrinogenIII | cytosol | 4.1.1.37 | - | -
rxn02287_c: S-Adenosyl-L-methionine:uroporphyrin-III C-methyltransferase | 2 S-Adenosyl-L-methionine + UroporphyrinogenIII → 2 S-Adenosyl-homocysteine + H+ + Precorrin 2 | cytosol | 2.1.1.107 | - | -
rxn02774_c: S-Adenosyl-L-methionine:uroporphyrin-III C-methyltransferase | NAD + Precorrin 2 → NADH + 2 H+ + Sirohydrochlorin | cytosol | 1.3.1.76 | - | -
rxn02056_c: S-Adenosyl-L-methionine:uroporphyrin-III C-methyltransferase | Sirohydrochlorin + Fe2+ → 2 H+ + Siroheme | cytosol | 4.99.1.4 | - | -
rxn00224_c: protoheme ferro-lyase (protoporphyrin-forming) | Heme + 2 H+ → Protoporphyrin + Fe2+ | cytosol | 4.99.1.1 | - | -
rxn02304_c: Protoporphyrinogen-IX:oxygen oxidoreductase | 6 H2O + 2 Protoporphyrin → 3 O2 + 2 ProtoporphyrinogenIX | cytosol | 1.3.3.4 | - | -
rxn02897_c: Nicotinate-nucleotide:dimethylbenzimidazole phospho-D-ribosyltransferase | Nicotinate ribonucleotide + Dimethylbenzimidazole → H+ + Niacin + alpha-Ribazole 5'-phosphate | cytosol | 2.4.2.21 | - | -
rxn03150_c: alpha-ribazole 5-phosphate phosphatase | H2O + alpha-Ribazole 5'-phosphate → Phosphate + alpha-Ribazole | cytosol | 3.1.3.73 | - | -
rxn03538_c: Adenosylcobalamin 5'-phosphate synthase | alpha-Ribazole + Adenosylcobinamide-GDP → H+ + GMP + Calomide | cytosol | 2.7.8.26 | - | -
rxn00056_c: Fe(II):oxygen oxidoreductase | 2 H2O + 4 fe3 → O2 + 4 H+ + 4 Fe2+ | cytosol | 1.16.3.1 | - | -
rxn05029_c: ATP:cobinamide Cobeta-adenosyltransferase | ATP + H+ + Cobinamide → Triphosphate + Adenosyl cobinamide | cytosol | 2.5.1.17 | - | -
rxn03536_c: Adenosyl cobinamide kinase | ATP + Adenosyl cobinamide ⇌ ADP + H+ + Adenosyl cobinamide phosphate | cytosol | 2.7.1.156 | 1580__SBML_DOTASBML_DOT__peg_._95 | -
rxn04413_c: rxn04413 | GTP + Adenosyl cobinamide ⇌ GDP + H+ + Adenosyl cobinamide phosphate | cytosol | 2.7.1.156 | 1580__SBML_DOTASBML_DOT__peg_._95 | -
rxn03537_c: Adenosyl cobinamide phosphate guanyltransferase | GTP + Adenosyl cobinamide phosphate → PPi + H+ + Adenosylcobinamide-GDP | cytosol | 2.7.7.62 | - | -